A KEGG organism pathway
Organism: Leminorella grimontii (Prokaryotes > Bacteria > Enterobacteria > Leminorella)
Derived from the reference map by orthology, which does not show that the pathway is active here.
Only part of this genome's gene assignments is listed here.

## Reaction sequence 1 (genes listed for only part of it)
1. Pyruvate => (S)-2-Acetolactate. (S)-2-Acetolactate + CO2 <=> 2 Pyruvate (R00226, EC 2.2.1.6). Catalysed by acetolactate synthase I/III small subunit: ilvN (V8L73_09685), ilvN (V8L73_13940); acetolactate synthase II small subunit: ilvM (V8L73_19090).
2. (S)-2-Acetolactate <=> 3-Hydroxy-3-methyl-2-oxobutanoic acid (R05071, EC 1.1.1.86). Catalysed by ketol-acid reductoisomerase: ilvC (V8L73_19055).
3. 3-Hydroxy-3-methyl-2-oxobutanoic acid => (R)-2,3-Dihydroxy-3-methylbutanoate. (R)-2,3-Dihydroxy-3-methylbutanoate + NADP+ <=> 3-Hydroxy-3-methyl-2-oxobutanoic acid + NADPH + H+ (R04440, EC 1.1.1.86). Catalysed by ketol-acid reductoisomerase: ilvC.
Alternative to steps 2-3: (S)-2-Acetolactate => (R)-2,3-Dihydroxy-3-methylbutanoate. (R)-2,3-Dihydroxy-3-methylbutanoate + NADP+ <=> (S)-2-Acetolactate + NADPH + H+ (R04439, EC 1.1.1.86). Catalysed by ketol-acid reductoisomerase: ilvC.
4. (R)-2,3-Dihydroxy-3-methylbutanoate => 3-Methyl-2-oxobutanoic acid. (R)-2,3-Dihydroxy-3-methylbutanoate <=> 3-Methyl-2-oxobutanoic acid + H2O (R04441, EC 4.2.1.9). Catalysed by dihydroxy-acid dehydratase: ilvD (V8L73_11400), ilvD (V8L73_19080).
5. 3-Methyl-2-oxobutanoic acid <=> L-Valine. Reaction R01214.
6. New starting compound: 2-Oxobutanoate => (S)-2-Aceto-2-hydroxybutanoate. Pyruvate + 2-Oxobutanoate <=> (S)-2-Aceto-2-hydroxybutanoate + CO2 (R08648, EC 2.2.1.6). Catalysed by acetolactate synthase I/III small subunit: ilvN; acetolactate synthase II small subunit: ilvM.
7. (S)-2-Aceto-2-hydroxybutanoate <=> (R)-3-Hydroxy-3-methyl-2-oxopentanoate (R05069, EC 1.1.1.86). Catalysed by ketol-acid reductoisomerase: ilvC.
8. (R)-3-Hydroxy-3-methyl-2-oxopentanoate => (R)-2,3-Dihydroxy-3-methylpentanoate. (R)-2,3-Dihydroxy-3-methylpentanoate + NADP+ <=> (R)-3-Hydroxy-3-methyl-2-oxopentanoate + NADPH + H+ (R05068, EC 1.1.1.86). Catalysed by ketol-acid reductoisomerase: ilvC.
9. (R)-2,3-Dihydroxy-3-methylpentanoate => (S)-3-Methyl-2-oxopentanoic acid. (R)-2,3-Dihydroxy-3-methylpentanoate <=> (S)-3-Methyl-2-oxopentanoic acid + H2O (R05070, EC 4.2.1.9). Catalysed by dihydroxy-acid dehydratase: ilvD.
10. (S)-3-Methyl-2-oxopentanoic acid <=> L-Isoleucine. Reaction R02199.

## Reaction sequence 2 (genes listed for only part of it)
1. Oxaloacetate + Acetyl-CoA => Citrate. Reaction R00351.
2. Citrate => Isocitrate. Citrate <=> cis-Aconitate + H2O (R01325, EC 4.2.1.3). Catalysed by aconitate hydratase 2 / 2-methylisocitrate dehydratase: acnB (V8L73_13685); aconitate hydratase A / 2-methylisocitrate dehydratase: acnA (V8L73_14455). Then: Isocitrate <=> cis-Aconitate + H2O (R01900, EC 4.2.1.3). Catalysed by aconitate hydratase 2 / 2-methylisocitrate dehydratase: acnB; aconitate hydratase A / 2-methylisocitrate dehydratase: acnA. Alternatively: Citrate <=> Isocitrate (R01324, EC 4.2.1.3). Catalysed by aconitate hydratase 2 / 2-methylisocitrate dehydratase: acnB; aconitate hydratase A / 2-methylisocitrate dehydratase: acnA.
3. Isocitrate => 2-Oxoglutarate. Isocitrate + NADP+ <=> Oxalosuccinate + NADPH + H+ (R01899, EC 1.1.1.42). Catalysed by isocitrate dehydrogenase: icd (V8L73_08235). Then: Oxalosuccinate <=> 2-Oxoglutarate + CO2 (R00268, EC 1.1.1.42). Catalysed by isocitrate dehydrogenase: icd. Alternatively: Isocitrate + NADP+ <=> 2-Oxoglutarate + CO2 + NADPH + H+ (R00267, EC 1.1.1.42). Catalysed by isocitrate dehydrogenase: icd.

## Reaction sequence 3 (genes listed for only part of it)
1. L-Glutamate => N-Acetyl-L-glutamate. Acetyl-CoA + L-Glutamate <=> CoA + N-Acetyl-L-glutamate (R00259, EC 2.3.1.1). Catalysed by amino-acid N-acetyltransferase: argA (V8L73_03630).
2. N-Acetyl-L-glutamate => N-Acetyl-L-glutamate 5-phosphate. ATP + N-Acetyl-L-glutamate <=> ADP + N-Acetyl-L-glutamate 5-phosphate (R02649, EC 2.7.2.8). Catalysed by acetylglutamate kinase: argB (V8L73_01115).
3. N-Acetyl-L-glutamate 5-phosphate => N-Acetyl-L-glutamate 5-semialdehyde. N-Acetyl-L-glutamate 5-semialdehyde + Orthophosphate + NADP+ <=> N-Acetyl-L-glutamate 5-phosphate + NADPH + H+ (R03443, EC 1.2.1.38). Catalysed by N-acetyl-gamma-glutamyl-phosphate reductase: argC (V8L73_01110).
4. N-Acetyl-L-glutamate 5-semialdehyde => N-Acetylornithine. Reaction R02283.
5. N-Acetylornithine => L-Ornithine. N-Acetylornithine + H2O <=> Acetate + L-Ornithine (R00669, EC 3.5.1.16). Catalysed by acetylornithine deacetylase: argE (V8L73_01105).

## Reaction sequence 4
1. 3-Methyl-2-oxobutanoic acid + Acetyl-CoA => alpha-Isopropylmalate. alpha-Isopropylmalate + CoA <=> Acetyl-CoA + 3-Methyl-2-oxobutanoic acid + H2O (R01213, EC 2.3.3.13). Catalysed by 2-isopropylmalate synthase: leuA (V8L73_13960).
2. alpha-Isopropylmalate => (2R,3S)-3-Isopropylmalate. alpha-Isopropylmalate <=> 2-Isopropylmaleate + H2O (R03968, EC 4.2.1.33). Catalysed by 3-isopropylmalate/(R)-2-methylmalate dehydratase large subunit: leuC (V8L73_13970), leuC (V8L73_18130); 3-isopropylmalate/(R)-2-methylmalate dehydratase small subunit: leuD (V8L73_13975), leuD (V8L73_18135). Then: (2R,3S)-3-Isopropylmalate <=> 2-Isopropylmaleate + H2O (R04001, EC 4.2.1.33). Catalysed by 3-isopropylmalate/(R)-2-methylmalate dehydratase large subunit: leuC; 3-isopropylmalate/(R)-2-methylmalate dehydratase small subunit: leuD.
3. (2R,3S)-3-Isopropylmalate => 4-Methyl-2-oxopentanoate. (2R,3S)-3-Isopropylmalate + NAD+ <=> (2S)-2-Isopropyl-3-oxosuccinate + NADH + H+ (R04426, EC 1.1.1.85). Catalysed by 3-isopropylmalate dehydrogenase: leuB (V8L73_13965). Then: 4-Methyl-2-oxopentanoate + CO2 <=> (2S)-2-Isopropyl-3-oxosuccinate (R01652). Non-enzymatic.

## Reaction sequence 5 (genes listed for only part of it)
1. Pyruvate + Thiamin diphosphate => 2-(alpha-Hydroxyethyl)thiamine diphosphate. Pyruvate + Thiamin diphosphate <=> 2-(alpha-Hydroxyethyl)thiamine diphosphate + CO2 (R00014, EC 1.2.4.1, 2.2.1.6). Catalysed by pyruvate dehydrogenase E1 component: aceE (V8L73_13720); acetolactate synthase I/III small subunit: ilvN; acetolactate synthase II small subunit: ilvM.
2. 2-(alpha-Hydroxyethyl)thiamine diphosphate + Enzyme N6-(lipoyl)lysine <=> [Dihydrolipoyllysine-residue acetyltransferase] S-acetyldihydrolipoyllysine + Thiamin diphosphate (R03270, EC 1.2.4.1). Catalysed by pyruvate dehydrogenase E1 component: aceE.
3. [Dihydrolipoyllysine-residue acetyltransferase] S-acetyldihydrolipoyllysine => Acetyl-CoA + Enzyme N6-(dihydrolipoyl)lysine. Acetyl-CoA + Enzyme N6-(dihydrolipoyl)lysine <=> CoA + [Dihydrolipoyllysine-residue acetyltransferase] S-acetyldihydrolipoyllysine (R02569, EC 2.3.1.12). Catalysed by pyruvate dehydrogenase E2 component (dihydrolipoyllysine-residue acetyltransferase): aceF (V8L73_13715).
Alternative to steps 1-3: Pyruvate => Acetyl-CoA. Pyruvate + CoA + NAD+ <=> Acetyl-CoA + CO2 + NADH + H+ (R00209, EC 1.2.1.104). Catalysed by pyruvate dehydrogenase E1 component: aceE; pyruvate dehydrogenase E2 component (dihydrolipoyllysine-residue acetyltransferase): aceF. Alternatively: 2 Reduced ferredoxin + Acetyl-CoA + CO2 + 2 H+ <=> 2 Oxidized ferredoxin + Pyruvate + CoA (R01196, EC 1.2.7.1). Catalysed by pyruvate-ferredoxin/flavodoxin oxidoreductase: nifJ (V8L73_10010). Alternatively: Pyruvate + CoA + Oxidized flavodoxin <=> Acetyl-CoA + CO2 + Reduced flavodoxin (R10866, EC 1.2.8.1). Catalysed by pyruvate-ferredoxin/flavodoxin oxidoreductase: nifJ.
4. Enzyme N6-(dihydrolipoyl)lysine => Enzyme N6-(lipoyl)lysine. Reaction R07618.

## Reaction sequence 6 (genes listed for only part of it)
1. Pyruvate => (R)-2-Methylmalate. Reaction R07399.
2. (R)-2-Methylmalate => 2-Methylmaleate. (R)-2-Methylmalate <=> 2-Methylmaleate + H2O (R03896, EC 4.2.1.35). Catalysed by 3-isopropylmalate/(R)-2-methylmalate dehydratase large subunit: leuC; 3-isopropylmalate/(R)-2-methylmalate dehydratase small subunit: leuD.
3. 2-Methylmaleate => D-erythro-3-Methylmalate. 2-Methylmaleate + H2O <=> D-erythro-3-Methylmalate (R03898, EC 4.2.1.35). Catalysed by 3-isopropylmalate/(R)-2-methylmalate dehydratase large subunit: leuC; 3-isopropylmalate/(R)-2-methylmalate dehydratase small subunit: leuD.
4. D-erythro-3-Methylmalate => 2-Oxobutanoate. 2-Oxobutanoate + CO2 + NADH + H+ <=> D-erythro-3-Methylmalate + NAD+ (R00994, EC 1.1.1.85). Catalysed by 3-isopropylmalate dehydrogenase: leuB.

## Further reactions
L-Aspartate => 4-Phospho-L-aspartate. ATP + L-Aspartate <=> ADP + 4-Phospho-L-aspartate (R00480, EC 2.7.2.4). Catalysed by aspartate kinase: lysC (V8L73_02495).
4-Phospho-L-aspartate => L-Aspartate 4-semialdehyde. L-Aspartate 4-semialdehyde + Orthophosphate + NADP+ <=> 4-Phospho-L-aspartate + NADPH + H+ (R02291, EC 1.2.1.11). Catalysed by aspartate-semialdehyde dehydrogenase: asd (V8L73_01590).
2-Oxoglutarate => Succinyl-CoA. 2-Oxoglutarate + CoA + NAD+ <=> Succinyl-CoA + CO2 + NADH + H+ (R08549, EC 1.2.1.105). Catalysed by 2-oxoglutarate dehydrogenase E1 component: sucA (V8L73_11810); 2-oxoglutarate dehydrogenase E2 component (dihydrolipoamide succinyltransferase): odhB (V8L73_11805).
2-Oxoadipate => Glutaryl-CoA. 2-Oxoadipate + CoA + NAD+ <=> Glutaryl-CoA + CO2 + NADH + H+ (R01933, EC 1.2.1.-). Catalysed by 2-oxoglutarate dehydrogenase E2 component (dihydrolipoamide succinyltransferase): odhB.
2-Oxoadipate <=> L-2-Aminoadipate. L-2-Aminoadipate + 2-Oxoglutarate <=> 2-Oxoadipate + L-Glutamate (R01939, EC 2.6.1.39). Catalysed by 2-aminoadipate transaminase: V8L73_09515.
alpha-Isopropylmalate => (2R,3S)-3-Isopropylmalate. (2R,3S)-3-Isopropylmalate <=> alpha-Isopropylmalate (R10170, EC 4.2.1.33). Catalysed by 3-isopropylmalate/(R)-2-methylmalate dehydratase large subunit: leuC; 3-isopropylmalate/(R)-2-methylmalate dehydratase small subunit: leuD.
(2R,3S)-3-Isopropylmalate => 4-Methyl-2-oxopentanoate. (2R,3S)-3-Isopropylmalate + NAD+ <=> 4-Methyl-2-oxopentanoate + CO2 + NADH + H+ (R10052, EC 1.1.1.85). Catalysed by 3-isopropylmalate dehydrogenase: leuB.
L-Alanine <=> Pyruvate. L-Alanine + Glyoxylate <=> Pyruvate + Glycine (R00369, EC 2.6.1.-). Catalysed by 2-aminoadipate transaminase: V8L73_09515.
2-(2'-Methylthio)ethylmalic acid <=> 3-(2'-Methylthio)ethylmalic acid (R08620, EC 4.2.1.170). Catalysed by 3-isopropylmalate/(R)-2-methylmalate dehydratase large subunit: leuC.
2-(3'-Methylthio)propylmalic acid <=> 3-(3'-Methylthio)propylmalic acid (R08624, EC 4.2.1.170). Catalysed by 3-isopropylmalate/(R)-2-methylmalate dehydratase large subunit: leuC.
2-(4'-Methylthio)butylmalic acid <=> 3-(4'-Methylthio)butylmalic acid (R08628, EC 4.2.1.170). Catalysed by 3-isopropylmalate/(R)-2-methylmalate dehydratase large subunit: leuC.
2-(5'-Methylthio)pentylmalic acid <=> 3-(5'-Methylthio)pentylmalic acid (R08634, EC 4.2.1.170). Catalysed by 3-isopropylmalate/(R)-2-methylmalate dehydratase large subunit: leuC.
2-(6'-Methylthio)hexylmalic acid <=> 3-(6'-Methylthio)hexylmalic acid (R08641, EC 4.2.1.170). Catalysed by 3-isopropylmalate/(R)-2-methylmalate dehydratase large subunit: leuC.
2-(7'-Methylthio)heptylmalic acid <=> 3-(7'-Methylthio)heptylmalic acid (R08645, EC 4.2.1.170). Catalysed by 3-isopropylmalate/(R)-2-methylmalate dehydratase large subunit: leuC.

Name of this pathway: 2-Oxocarboxylic acid metabolism - Leminorella grimontii
KEGG pathway lgb01210
Class: Pathway map

## Modules complete in this genome
Valine/isoleucine biosynthesis, pyruvate => valine / 2-oxobutanoate => isoleucine (M00019)
Ornithine biosynthesis, glutamate => ornithine (M00028)
Citrate cycle, first carbon oxidation, oxaloacetate => 2-oxoglutarate (M00010)
Citrate cycle, second carbon oxidation, 2-oxoglutarate => oxaloacetate (M00011)
Leucine biosynthesis, 2-oxoisovalerate => 2-oxoisocaproate (M00432)
Pyruvate oxidation, pyruvate => acetyl-CoA (M00307)
